De Novo Triacylglycerol Biosynthesis TG(18:1(9Z)/18:3(6Z,9Z,12Z)/22:5(4Z,7Z,10Z,13Z,16Z)) (SMP0090456, PW091476)

Organism: Rattus norvegicus
Category: Metabolic

Steps
1. NADH + Dihydroxyacetone phosphate + Hydrogen Ion => NAD + Glycerol 3-phosphate; catalysed by Glycerol-3-phosphate dehydrogenase [NAD(+)], cytoplasmic (Gpd1l)
2. Oleoyl-CoA + Glycerol 3-phosphate => Coenzyme A + LPA(18:1(9Z)/0:0); catalysed by Glycerol-3-phosphate acyltransferase 2, mitochondrial (Gpat2)
3. Transport: LPA(18:1(9Z)/0:0) [Mitochondrial Outer Membrane] => LPA(18:1(9Z)/0:0) [Endoplasmic Reticulum Membrane]
4. LPA(18:1(9Z)/0:0) + gamma-Linolenoyl-CoA => Coenzyme A + PA(18:1(9Z)/18:3(6Z,9Z,12Z)); catalysed by 1-acylglycerol-3-phosphate O-acyltransferase 1
5. Water + PA(18:1(9Z)/18:3(6Z,9Z,12Z)) => DG(18:1(9Z)/18:3(6Z,9Z,12Z)/0:0) + Phosphate; catalysed by Lipin 2
6. Osbondoyl-CoA + DG(18:1(9Z)/18:3(6Z,9Z,12Z)/0:0) => Coenzyme A + TG(18:1(9Z)/18:3(6Z,9Z,12Z)/22:5(4Z,7Z,10Z,13Z,16Z)); catalysed by Diacylglycerol O-acyltransferase (Dgat1)

Linked pathways
Glycolysis via Dihydroxyacetone phosphate

Proteins
Glycerol-3-phosphate dehydrogenase [NAD(+)] (Gpd1l, D3ZAP9); Glycerol-3-phosphate acyltransferase 2, mitochondrial (Gpat2, D3ZI76); 1-acylglycerol-3-phosphate O-acyltransferase 1; Lipin 2; Diacylglycerol O-acyltransferase 1 (Dgat1, Q9ERM3)

Metabolites
Coenzyme A; DG(18:1(9Z)/18:3(6Z,9Z,12Z)/0:0); Dihydroxyacetone phosphate; Glycerol 3-phosphate; Hydrogen Ion; LPA(18:1(9Z)/0:0); NAD; NADH; Oleoyl-CoA; Osbondoyl-CoA; PA(18:1(9Z)/18:3(6Z,9Z,12Z)); Phosphate; TG(18:1(9Z)/18:3(6Z,9Z,12Z)/22:5(4Z,7Z,10Z,13Z,16Z)); Water; gamma-Linolenoyl-CoA

Summary
A triglyceride (TG, triacylglycerol, TAG, or triacylglyceride) is an ester derived from glycerol and three fatty acids. Triglycerides are the main constituents of body fat in humans and other animals, as well as vegetable fat. They are also present in the blood to enable the bidirectional transference of adipose fat and blood glucose from the liver, and are a major component of human skin oils (Wikipedia). De novo biosynthesis of triglycerides is also known as the phosphatidic acid pathway, and it is mainly associated with the liver and adipose tissue. All membrane-localized enzymes are coloured dark green in the image. First, dihydroxyacetone phosphate (or glycerone phosphate) from glycolysis is used by the cytosolic enzyme glycerol-3-phosphate dehydrogenase [NAD(+)] to synthesize sn-glycerol 3-phosphate. Second, the mitochondrial outer membrane enzyme glycerol-3-phosphate acyltransferase esterifies an acyl-group to the sn-1 position of sn-glycerol 3-phosphate to form 1-acyl-sn-glycerol 3-phosphate (lysophosphatidic acid or LPA). The next three steps are localized to the endoplasmic reticulum membrane. The enzyme 1-acyl-sn-glycerol-3-phosphate acyltransferase converts LPA into phosphatidic acid (1,2-diacyl-sn-glycerol 3-phosphate) by esterifying an acyl-group to the sn-2 position of the glycerol backbone. Next, magnesium-dependent phosphatidate phosphatase catalyzes the conversion of phosphatidic acid into diacylglycerol. Last, the enzyme diacylglycerol O-acyltransferase synthesizes triacylglycerol from diacylglycerol and a fatty acyl-CoA.